One subsystem of Roseibacterium-elongatum (paromita98/RECONSTRUCTION-OF-GENOME-SCALE-METABOLIC-MODEL), a genome-scale metabolic model of Roseicyclus elongatus: 8 reactions and 1 gene.

1. ATP:glycerol 3-phosphotransferase, EC 2.7.1.30
   ATP + Glycerol => H+ + ADP + Glycerol-3-phosphate  (cytosol)
   Genes: NZ_CP004372_1_533119_531635

2. glycerol-3-phosphate dehydrogenase (menaquinone 7), EC 1.1.5.3
   Glycerol-3-phosphate + Menaquinone 7 => Glycerone-phosphate + mql7  (cytosol)

3. sn-glycerol 3-phosphate:ubiquinone-8 oxidoreductase, EC 1.1.5.3
   Glycerol-3-phosphate + Ubiquinone-8 => Glycerone-phosphate + Ubiquinol-8  (cytosol)

4. glycerol-3-phosphate dehydrogenase (menaquinone-8), EC 1.1.5.3
   Glycerol-3-phosphate + Menaquinone 8 => Glycerone-phosphate + Menaquinol 8  (cytosol)

5. anaerobic glycerol-3-phosphate dehydrogenase, EC 1.1.5.3
   Glycerol-3-phosphate + 2-Demethylmenaquinone 8 => Glycerone-phosphate + 2-Demethylmenaquinol 8  (cytosol)

6. glycerol-3-phosphate dehydrogenase (methylmenaquinone 7), EC 1.1.5.3
   Glycerol-3-phosphate + methylmenaquinone 7 => Glycerone-phosphate + methymenaquinol 7  (cytosol)

7. sn-glycerol 3-phosphate:ubiquinone oxidoreductase, EC 1.1.5.3
   Glycerol-3-phosphate + Q => Glycerone-phosphate + QH2  (cytosol)

8. sn-glycerol 3-phosphate:quinone oxidoreductase, EC 1.1.5.3
   Glycerol-3-phosphate + Chinone => Glycerone-phosphate + Quinol  (cytosol)

Subsystem: glycerol degradation I